Path2Models BMID000000140559: Glycerophospholipid metabolism
Organism: Gordonia bronchialis (strain ATCC 25592 / DSM 43247 / JCM 3198 / NCTC 10667)
15 reactions and 27 genes.
The model assigns no subsystems; reactions are grouped by the KEGG pathway of their KEGG reaction, so a group may be only a fragment of its pathway. Arrows are two-way because the pipeline did not curate directions.

1. CDP-diacylglycerol:L-serine 3-phosphatidyltransferase, EC 2.7.8.8
   H(+) + CMP + 3-sn-phosphatidyl-L-serine <=> a CDP-diacylglycerol + L-serine  (intracellular)
   Genes: Gbro_0675 or MetaCyc_GHJF_686_MONOMER

2. CTP:phosphatidate cytidyltransferase, EC 2.7.7.41
   H(+) + diphosphate(3-) + a CDP-diacylglycerol <=> H(+) + a 1,2-diacylglycerol-3-phosphate + CTP(3-)  (intracellular)
   Genes: Gbro_2112 or MetaCyc_GHJF_2141_MONOMER

3. acyl-CoA:1-acyl-sn-glycerol-3-phosphate 2-O-acyltransferase, EC 2.3.1.51
   a 1,2-diacylglycerol-3-phosphate + CoA <=> 1-acyl-sn-glycerol 3-phosphate + acyl-CoA  (intracellular)
   Genes: Gbro_3040 or MetaCyc_GHJF_4694_MONOMER

4. acyl-CoA:sn-glycerol-3-phosphate 1-O-acyltransferase, EC 2.3.1.15
   CoA + 1-acyl-sn-glycerol 3-phosphate <=> acyl-CoA + sn-glycerol 3-phosphate(2-)  (intracellular)
   Genes: Gbro_4652 or MetaCyc_GHJF_4693_MONOMER

5. sn-Glycero-3-phosphoethanolamine glycerophosphohydrolase, EC 3.1.4.2, 3.1.4.46
   H2O + sn-glycero-3-phosphoethanolamine zwitterion <=> H(+) + ethanolamine + sn-glycerol 3-phosphate(2-)  (intracellular)
   Genes: Gbro_0169 or Gbro_0387

6. ethanolamine ammonia-lyase (acetaldehyde-forming), EC 4.3.1.7
   NH4(+) + acetaldehyde <=> ethanolamine  (intracellular)
   Genes: Gbro_2932 or Gbro_2933 or MetaCyc_GHJF_2964_MONOMER or MetaCyc_GHJF_2965_MONOMER

7. L-1-phosphatidylethanolamine:L-serine phosphatidyltransferase, EC 2.7.8.29
   ethanolamine + 3-sn-phosphatidyl-L-serine <=> sn-glycero-3-phosphoethanolamine zwitterion + L-serine  (intracellular)
   Genes: Gbro_0676

8. Phsophatidyl-L-serine carboxy-lyase, EC 4.1.1.65
   H(+) + 3-sn-phosphatidyl-L-serine <=> CO(2) + sn-glycero-3-phosphoethanolamine zwitterion  (intracellular)
   Genes: Gbro_0676 or MetaCyc_GHJF_687_MONOMER

9. sn-Glycerol-3-phosphate:NAD+ 2-oxidoreductase, EC 1.1.1.261, 1.1.1.8, 1.1.1.94
   H(+) + NADH(2-) + glycerone phosphate <=> sn-glycerol 3-phosphate(2-) + NAD(+)  (intracellular)
   Genes: Gbro_3209

10. sn-Glycerol-3-phosphate:NADP+ 2-oxidoreductase, EC 1.1.1.261, 1.1.1.94
   H(+) + NADPH + glycerone phosphate <=> NADP(+) + sn-glycerol 3-phosphate(2-)  (intracellular)
   Genes: Gbro_3209 or MetaCyc_GHJF_3245_MONOMER

11. sn-Glycerol-3-phosphate:(acceptor) 2-oxidoreductase, EC 1.1.5.3, 1.1.99.5
   H(+) + sn-glycerol 3-phosphate(2-) + FAD <=> H(+) + FADH2 + glycerone phosphate  (intracellular)
   Genes: Gbro_1799 or Gbro_4837

12. sn-Glycero-3-phosphocholine glycerophosphohydrolase, EC 3.1.4.2, 3.1.4.46
   H2O + L-alpha-glycerophosphocholine <=> H(+) + sn-glycerol 3-phosphate(2-) + choline  (intracellular)
   Genes: Gbro_0169 or Gbro_0387

13. CDP-diacylglycerol:sn-glycerol-3-phosphate 3-phosphatidyltransferase, EC 2.7.8.5
   H(+) + CMP + 3-(3-sn-phosphatidyl)-sn-glycerol 1-phosphate <=> a CDP-diacylglycerol + sn-glycerol 3-phosphate(2-)  (intracellular)
   Genes: Gbro_2197 or Gbro_2289 or Gbro_2777 or MetaCyc_GHJF_2225_MONOMER

14. Phosphatidylglycerophosphate phosphohydrolase, EC 3.1.3.27
   H2O + 3-(3-sn-phosphatidyl)-sn-glycerol 1-phosphate <=> sn-glycerol 3-phosphate(2-) + phosphate  (intracellular)

15. ATP:1,2-diacylglycerol 3-phosphotransferase, EC 2.7.1.107
   H(+) + a 1,2-diacylglycerol-3-phosphate + ADP <=> ATP + 1,2-diacyl-sn-glycerol  (intracellular)
   Genes: MetaCyc_GHJF_3421_MONOMER or MetaCyc_GHJF_3560_MONOMER or MetaCyc_GHJF_4880_MONOMER